Pathway: Biosynthesis of secondary metabolites - Neisseria macacae (part 1 of 2)
KEGG pathway nmb01110
Organism: Neisseria macacae (Prokaryotes > Bacteria > Betaproteobacteria > Neisseria)
Genes are placed on KEGG's reference pathway by orthology. The organism may not use every step.
Only part of this genome's gene assignments is listed here.
Class: Pathway map

Valine/isoleucine biosynthesis, pyruvate => valine / 2-oxobutanoate => isoleucine (module M00019, complete in this genome)
1. Pyruvate <=> (S)-2-Acetolactate. (S)-2-Acetolactate + CO2 <=> 2 Pyruvate (R00226, EC 2.2.1.6). Catalysed by acetolactate synthase I/II/III large subunit: ilvB (MON40_05215); acetolactate synthase I/III small subunit: ilvN (MON40_05220).
2. (S)-2-Acetolactate <=> 3-Hydroxy-3-methyl-2-oxobutanoic acid (R05071, EC 1.1.1.86). Catalysed by ketol-acid reductoisomerase: ilvC (MON40_05230).
3. 3-Hydroxy-3-methyl-2-oxobutanoic acid <=> (R)-2,3-Dihydroxy-3-methylbutanoate. (R)-2,3-Dihydroxy-3-methylbutanoate + NADP+ <=> 3-Hydroxy-3-methyl-2-oxobutanoic acid + NADPH + H+ (R04440, EC 1.1.1.86). Catalysed by ketol-acid reductoisomerase: ilvC.
- Alternative to steps 2-3: (S)-2-Acetolactate => (R)-2,3-Dihydroxy-3-methylbutanoate. (R)-2,3-Dihydroxy-3-methylbutanoate + NADP+ <=> (S)-2-Acetolactate + NADPH + H+ (R04439, EC 1.1.1.86). Catalysed by ketol-acid reductoisomerase: ilvC.
4. (R)-2,3-Dihydroxy-3-methylbutanoate <=> 3-Methyl-2-oxobutanoic acid. (R)-2,3-Dihydroxy-3-methylbutanoate <=> 3-Methyl-2-oxobutanoic acid + H2O (R04441, EC 4.2.1.9). Catalysed by dihydroxy-acid dehydratase: ilvD (MON40_06695).
5. 3-Methyl-2-oxobutanoic acid <=> L-Valine. L-Valine + 2-Oxoglutarate <=> 3-Methyl-2-oxobutanoic acid + L-Glutamate (R01214, EC 2.6.1.42). Catalysed by branched-chain amino acid aminotransferase: ilvE (MON40_10590).
6. New starting compound: 2-Oxobutanoate <=> (S)-2-Aceto-2-hydroxybutanoate. Pyruvate + 2-Oxobutanoate <=> (S)-2-Aceto-2-hydroxybutanoate + CO2 (R08648, EC 2.2.1.6). Catalysed by acetolactate synthase I/II/III large subunit: ilvB; acetolactate synthase I/III small subunit: ilvN.
7. (S)-2-Aceto-2-hydroxybutanoate <=> (R)-3-Hydroxy-3-methyl-2-oxopentanoate (R05069, EC 1.1.1.86). Catalysed by ketol-acid reductoisomerase: ilvC.
8. (R)-3-Hydroxy-3-methyl-2-oxopentanoate <=> (R)-2,3-Dihydroxy-3-methylpentanoate. (R)-2,3-Dihydroxy-3-methylpentanoate + NADP+ <=> (R)-3-Hydroxy-3-methyl-2-oxopentanoate + NADPH + H+ (R05068, EC 1.1.1.86). Catalysed by ketol-acid reductoisomerase: ilvC.
9. (R)-2,3-Dihydroxy-3-methylpentanoate <=> (S)-3-Methyl-2-oxopentanoic acid. (R)-2,3-Dihydroxy-3-methylpentanoate <=> (S)-3-Methyl-2-oxopentanoic acid + H2O (R05070, EC 4.2.1.9). Catalysed by dihydroxy-acid dehydratase: ilvD.
10. (S)-3-Methyl-2-oxopentanoic acid <=> L-Isoleucine. L-Isoleucine + 2-Oxoglutarate <=> (S)-3-Methyl-2-oxopentanoic acid + L-Glutamate (R02199, EC 2.6.1.42). Catalysed by branched-chain amino acid aminotransferase: ilvE.

Heme biosynthesis, plants and bacteria, glutamate => heme (module M00121, complete in this genome)
1. L-Glutamate <=> L-Glutamyl-tRNA(Glu). tRNA(Glu) + L-Glutamate + ATP <=> L-Glutamyl-tRNA(Glu) + Diphosphate + AMP (R05578, EC 6.1.1.17). Catalysed by glutamyl-tRNA synthetase: gltX (MON40_12575).
2. L-Glutamyl-tRNA(Glu) <=> (S)-4-Amino-5-oxopentanoate. L-Glutamyl-tRNA(Glu) + NADPH + H+ <=> (S)-4-Amino-5-oxopentanoate + tRNA(Glu) + NADP+ (R04109, EC 1.2.1.70). Catalysed by glutamyl-tRNA reductase: hemA (MON40_09875).
3. (S)-4-Amino-5-oxopentanoate <=> 5-Aminolevulinate. 5-Aminolevulinate <=> (S)-4-Amino-5-oxopentanoate (R02272, EC 5.4.3.8). Catalysed by glutamate-1-semialdehyde 2,1-aminomutase: hemL (MON40_00880).
4. 5-Aminolevulinate <=> Porphobilinogen. 2 5-Aminolevulinate <=> Porphobilinogen + 2 H2O (R00036, EC 4.2.1.24). Catalysed by porphobilinogen synthase: hemB (MON40_06940).
5. Porphobilinogen <=> Hydroxymethylbilane. 4 Porphobilinogen + H2O <=> Hydroxymethylbilane + 4 Ammonia (R00084, EC 2.5.1.61). Catalysed by hydroxymethylbilane synthase: hemC (MON40_04490).
6. Hydroxymethylbilane <=> Uroporphyrinogen III. Hydroxymethylbilane <=> Uroporphyrinogen III + H2O (R03165, EC 4.2.1.75). Catalysed by uroporphyrinogen-III synthase: MON40_05635.
7. Uroporphyrinogen III <=> Coproporphyrinogen III. Uroporphyrinogen III <=> Coproporphyrinogen III + 4 CO2 (R03197, EC 4.1.1.37). Catalysed by uroporphyrinogen decarboxylase: hemE (MON40_05615).
8. Coproporphyrinogen III <=> Protoporphyrinogen IX. Coproporphyrinogen III + Oxygen <=> Protoporphyrinogen IX + 2 CO2 + 2 H2O (R03220, EC 1.3.3.3). Catalysed by coproporphyrinogen III oxidase: hemF (MON40_09045). Alternatively: Coproporphyrinogen III + 2 S-Adenosyl-L-methionine <=> Protoporphyrinogen IX + 2 CO2 + 2 L-Methionine + 2 5'-Deoxyadenosine (R06895, EC 1.3.98.3). Catalysed by oxygen-independent coproporphyrinogen III oxidase: hemN (MON40_10485).
9. Protoporphyrinogen IX => Protoporphyrin. Reaction R03222 or R09489 or R12605.
10. Protoporphyrin <=> Heme. Protoporphyrin + Fe2+ <=> Heme + 2 H+ (R00310, EC 4.98.1.1). Catalysed by protoporphyrin/coproporphyrin ferrochelatase: hemH (MON40_08620).

Histidine biosynthesis, PRPP => histidine (module M00026, complete in this genome)
1. 5-Phospho-alpha-D-ribose 1-diphosphate <=> 1-(5-Phospho-D-ribosyl)-ATP. 1-(5-Phospho-D-ribosyl)-ATP + Diphosphate <=> ATP + 5-Phospho-alpha-D-ribose 1-diphosphate (R01071, EC 2.4.2.17). Catalysed by ATP phosphoribosyltransferase: hisG (MON40_09640); ATP phosphoribosyltransferase regulatory subunit: MON40_09480.
2. 1-(5-Phospho-D-ribosyl)-ATP <=> Phosphoribosyl-AMP. 1-(5-Phospho-D-ribosyl)-ATP + H2O <=> Phosphoribosyl-AMP + Diphosphate (R04035, EC 3.6.1.31). Catalysed by phosphoribosyl-ATP pyrophosphohydrolase: MON40_10030.
3. Phosphoribosyl-AMP <=> 5-(5-Phospho-D-ribosylaminoformimino)-1-(5-phosphoribosyl)-imidazole-4-carboxamide. Phosphoribosyl-AMP + H2O <=> 5-(5-Phospho-D-ribosylaminoformimino)-1-(5-phosphoribosyl)-imidazole-4-carboxamide (R04037, EC 3.5.4.19). Catalysed by phosphoribosyl-AMP cyclohydrolase: hisI (MON40_10025).
4. 5-(5-Phospho-D-ribosylaminoformimino)-1-(5-phosphoribosyl)-imidazole-4-carboxamide <=> N-(5'-Phospho-D-1'-ribulosylformimino)-5-amino-1-(5''-phospho-D-ribosyl)-4-imidazolecarboxamide (R04640, EC 5.3.1.16). Catalysed by phosphoribosylformimino-5-aminoimidazole carboxamide ribotide isomerase: hisA (MON40_10010).
5. N-(5'-Phospho-D-1'-ribulosylformimino)-5-amino-1-(5''-phospho-D-ribosyl)-4-imidazolecarboxamide <=> D-erythro-1-(Imidazol-4-yl)glycerol 3-phosphate. N-(5'-Phospho-D-1'-ribulosylformimino)-5-amino-1-(5''-phospho-D-ribosyl)-4-imidazolecarboxamide + L-Glutamine <=> D-erythro-1-(Imidazol-4-yl)glycerol 3-phosphate + 1-(5'-Phosphoribosyl)-5-amino-4-imidazolecarboxamide + L-Glutamate (R04558, EC 4.3.2.10). Catalysed by imidazole glycerol-phosphate synthase subunit HisF: hisF (MON40_10020); imidazole glycerol-phosphate synthase subunit HisH: hisH (MON40_08650).
6. D-erythro-1-(Imidazol-4-yl)glycerol 3-phosphate <=> 3-(Imidazol-4-yl)-2-oxopropyl phosphate. D-erythro-1-(Imidazol-4-yl)glycerol 3-phosphate <=> 3-(Imidazol-4-yl)-2-oxopropyl phosphate + H2O (R03457, EC 4.2.1.19). Catalysed by imidazoleglycerol-phosphate dehydratase: hisB (MON40_03545).
7. 3-(Imidazol-4-yl)-2-oxopropyl phosphate <=> L-Histidinol phosphate. L-Histidinol phosphate + 2-Oxoglutarate <=> 3-(Imidazol-4-yl)-2-oxopropyl phosphate + L-Glutamate (R03243, EC 2.6.1.9). Catalysed by histidinol-phosphate aminotransferase: hisC (MON40_03550).
8. L-Histidinol phosphate <=> L-Histidinol. Reaction R03013.
9. L-Histidinol <=> L-Histidinal. L-Histidinol + NAD+ <=> L-Histidinal + NADH + H+ (R03012, EC 1.1.1.23). Catalysed by histidinol dehydrogenase: hisD (MON40_09650).
10. L-Histidinal <=> L-Histidine. L-Histidinal + H2O + NAD+ <=> L-Histidine + NADH + H+ (R01163, EC 1.1.1.23). Catalysed by histidinol dehydrogenase: hisD.

Siroheme biosynthesis, glutamyl-tRNA => siroheme (module M00846, complete in this genome)
1. L-Glutamyl-tRNA(Glu) <=> (S)-4-Amino-5-oxopentanoate. Reaction R04109 (hemA), as in step 2 of module M00121.
2. (S)-4-Amino-5-oxopentanoate <=> 5-Aminolevulinate. Reaction R02272 (hemL), as in step 3 of module M00121.
3. 5-Aminolevulinate <=> Porphobilinogen. Reaction R00036 (hemB), as in step 4 of module M00121.
4. Porphobilinogen <=> Hydroxymethylbilane. Reaction R00084 (hemC), as in step 5 of module M00121.
5. Hydroxymethylbilane <=> Uroporphyrinogen III. Reaction R03165 (MON40_05635), as in step 6 of module M00121.
6. Uroporphyrinogen III <=> Precorrin 2. 2 S-Adenosyl-L-methionine + Uroporphyrinogen III <=> 2 S-Adenosyl-L-homocysteine + Precorrin 2 (R03194, EC 2.1.1.107). Catalysed by uroporphyrin-III C-methyltransferase / precorrin-2 dehydrogenase / sirohydrochlorin ferrochelatase: cysG (MON40_04055); uroporphyrin-III C-methyltransferase: MON40_05630.
7. Precorrin 2 <=> Sirohydrochlorin. Precorrin 2 + NAD+ <=> Sirohydrochlorin + NADH + H+ (R03947, EC 1.3.1.76). Catalysed by uroporphyrin-III C-methyltransferase / precorrin-2 dehydrogenase / sirohydrochlorin ferrochelatase: cysG.
8. Sirohydrochlorin <=> Siroheme. Siroheme + 2 H+ <=> Fe2+ + Sirohydrochlorin (R02864, EC 4.99.1.4). Catalysed by uroporphyrin-III C-methyltransferase / precorrin-2 dehydrogenase / sirohydrochlorin ferrochelatase: cysG.

Shikimate pathway, phosphoenolpyruvate + erythrose-4P => chorismate (module M00022, complete in this genome)
1. Phosphoenolpyruvate + D-Erythrose 4-phosphate <=> 2-Dehydro-3-deoxy-D-arabino-heptonate 7-phosphate. Phosphoenolpyruvate + D-Erythrose 4-phosphate + H2O <=> 2-Dehydro-3-deoxy-D-arabino-heptonate 7-phosphate + Orthophosphate (R01826, EC 2.5.1.54). Catalysed by 3-deoxy-7-phosphoheptulonate synthase: aroG (MON40_10945).
2. 2-Dehydro-3-deoxy-D-arabino-heptonate 7-phosphate <=> 3-Dehydroquinate. 2-Dehydro-3-deoxy-D-arabino-heptonate 7-phosphate <=> 3-Dehydroquinate + Orthophosphate (R03083, EC 4.2.3.4). Catalysed by 3-dehydroquinate synthase: aroB (MON40_11795).
3. 3-Dehydroquinate <=> 3-Dehydroshikimate. 3-Dehydroquinate <=> 3-Dehydroshikimate + H2O (R03084, EC 4.2.1.10). Catalysed by 3-dehydroquinate dehydratase I: aroD (MON40_09125).
4. 3-Dehydroshikimate <=> Shikimate. Shikimate + NADP+ <=> 3-Dehydroshikimate + NADPH + H+ (R02413, EC 1.1.1.25). Catalysed by shikimate dehydrogenase: aroE (MON40_11220).
5. Shikimate <=> Shikimate 3-phosphate. ATP + Shikimate <=> ADP + Shikimate 3-phosphate (R02412, EC 2.7.1.71). Catalysed by shikimate kinase: MON40_11800.
6. Shikimate 3-phosphate <=> 5-O-(1-Carboxyvinyl)-3-phosphoshikimate. Phosphoenolpyruvate + Shikimate 3-phosphate <=> Orthophosphate + 5-O-(1-Carboxyvinyl)-3-phosphoshikimate (R03460, EC 2.5.1.19). Catalysed by 3-phosphoshikimate 1-carboxyvinyltransferase: aroA (MON40_06150).
7. 5-O-(1-Carboxyvinyl)-3-phosphoshikimate <=> Chorismate. 5-O-(1-Carboxyvinyl)-3-phosphoshikimate <=> Chorismate + Orthophosphate (R01714, EC 4.2.3.5). Catalysed by chorismate synthase: aroC (MON40_09695).

Tryptophan biosynthesis, chorismate => tryptophan (module M00023, complete in this genome)
1. Chorismate <=> Anthranilate. Chorismate + Ammonia <=> Anthranilate + Pyruvate + H2O (R00985, EC 4.1.3.27). Catalysed by anthranilate synthase component I: trpE (MON40_07180); anthranilate synthase component II: MON40_08280. Alternatively: Chorismate + L-Glutamine <=> Anthranilate + Pyruvate + L-Glutamate (R00986, EC 4.1.3.27). Catalysed by anthranilate synthase component I: trpE; anthranilate synthase component II: MON40_08280.
2. Anthranilate <=> N-(5-Phospho-D-ribosyl)anthranilate. N-(5-Phospho-D-ribosyl)anthranilate + Diphosphate <=> Anthranilate + 5-Phospho-alpha-D-ribose 1-diphosphate (R01073, EC 2.4.2.18). Catalysed by anthranilate phosphoribosyltransferase: trpD (MON40_08275).
3. N-(5-Phospho-D-ribosyl)anthranilate <=> 1-(2-Carboxyphenylamino)-1-deoxy-D-ribulose 5-phosphate (R03509, EC 5.3.1.24). Catalysed by phosphoribosylanthranilate isomerase: MON40_09685.
4. 1-(2-Carboxyphenylamino)-1-deoxy-D-ribulose 5-phosphate <=> Indoleglycerol phosphate. 1-(2-Carboxyphenylamino)-1-deoxy-D-ribulose 5-phosphate <=> Indoleglycerol phosphate + CO2 + H2O (R03508, EC 4.1.1.48). Catalysed by indole-3-glycerol phosphate synthase: trpC (MON40_12705).
5. Indoleglycerol phosphate <=> L-Tryptophan. L-Serine + Indoleglycerol phosphate <=> L-Tryptophan + D-Glyceraldehyde 3-phosphate + H2O (R02722, EC 4.2.1.20). Catalysed by tryptophan synthase alpha chain: trpA (MON40_10755); tryptophan synthase beta chain: trpB (MON40_10230).

Threonine biosynthesis, aspartate => homoserine => threonine (module M00018, complete in this genome)
1. L-Aspartate <=> 4-Phospho-L-aspartate. ATP + L-Aspartate <=> ADP + 4-Phospho-L-aspartate (R00480, EC 2.7.2.4). Catalysed by aspartate kinase: MON40_09780.
2. 4-Phospho-L-aspartate <=> L-Aspartate 4-semialdehyde. L-Aspartate 4-semialdehyde + Orthophosphate + NADP+ <=> 4-Phospho-L-aspartate + NADPH + H+ (R02291, EC 1.2.1.11). Catalysed by aspartate-semialdehyde dehydrogenase: asd (MON40_10980).
3. L-Aspartate 4-semialdehyde <=> L-Homoserine. L-Homoserine + NAD+ <=> L-Aspartate 4-semialdehyde + NADH + H+ (R01773, EC 1.1.1.3). Catalysed by homoserine dehydrogenase: MON40_05560. Alternatively: L-Homoserine + NADP+ <=> L-Aspartate 4-semialdehyde + NADPH + H+ (R01775, EC 1.1.1.3). Catalysed by homoserine dehydrogenase: MON40_05560.
4. L-Homoserine <=> O-Phospho-L-homoserine. ATP + L-Homoserine <=> ADP + O-Phospho-L-homoserine (R01771, EC 2.7.1.39). Catalysed by homoserine kinase type II: thrB (MON40_06445).
5. O-Phospho-L-homoserine <=> L-Threonine. O-Phospho-L-homoserine + H2O <=> L-Threonine + Orthophosphate (R01466, EC 4.2.3.1). Catalysed by threonine synthase: thrC (MON40_06180).

Leucine biosynthesis, 2-oxoisovalerate => 2-oxoisocaproate (module M00432, complete in this genome)
1. 3-Methyl-2-oxobutanoic acid + Acetyl-CoA <=> alpha-Isopropylmalate. alpha-Isopropylmalate + CoA <=> Acetyl-CoA + 3-Methyl-2-oxobutanoic acid + H2O (R01213, EC 2.3.3.13). Catalysed by 2-isopropylmalate synthase: MON40_08210.
2. alpha-Isopropylmalate <=> (2R,3S)-3-Isopropylmalate. alpha-Isopropylmalate <=> 2-Isopropylmaleate + H2O (R03968, EC 4.2.1.33). Catalysed by 3-isopropylmalate/(R)-2-methylmalate dehydratase large subunit: leuC (MON40_08670); 3-isopropylmalate/(R)-2-methylmalate dehydratase small subunit: leuD (MON40_08685). Then: (2R,3S)-3-Isopropylmalate <=> 2-Isopropylmaleate + H2O (R04001, EC 4.2.1.33). Catalysed by 3-isopropylmalate/(R)-2-methylmalate dehydratase large subunit: leuC; 3-isopropylmalate/(R)-2-methylmalate dehydratase small subunit: leuD.
3. (2R,3S)-3-Isopropylmalate => 4-Methyl-2-oxopentanoate. (2R,3S)-3-Isopropylmalate + NAD+ <=> (2S)-2-Isopropyl-3-oxosuccinate + NADH + H+ (R04426, EC 1.1.1.85). Catalysed by 3-isopropylmalate dehydrogenase: leuB (MON40_08700). Then: 4-Methyl-2-oxopentanoate + CO2 <=> (2S)-2-Isopropyl-3-oxosuccinate (R01652). Non-enzymatic.

dTDP-L-Rha biosynthesis, Glc-1P => dTDP-L-Rha (module M00793, complete in this genome)
1. D-Glucose 1-phosphate <=> dTDP-glucose. dTTP + D-Glucose 1-phosphate <=> Diphosphate + dTDP-glucose (R02328, EC 2.7.7.24). Catalysed by glucose-1-phosphate thymidylyltransferase: rfbA (MON40_09765).
2. dTDP-glucose <=> dTDP-4-oxo-6-deoxy-D-glucose. dTDP-glucose <=> dTDP-4-oxo-6-deoxy-D-glucose + H2O (R06513, EC 4.2.1.46). Catalysed by dTDP-glucose 4,6-dehydratase: rffG (MON40_09755).
3. dTDP-4-oxo-6-deoxy-D-glucose <=> dTDP-4-dehydro-beta-L-rhamnose (R06514, EC 5.1.3.13). Catalysed by dTDP-4-dehydrorhamnose 3,5-epimerase: rfbC (MON40_09770).
4. dTDP-4-dehydro-beta-L-rhamnose <=> dTDP-L-rhamnose. dTDP-L-rhamnose + NADP+ <=> dTDP-4-dehydro-beta-L-rhamnose + NADPH + H+ (R02777, EC 1.1.1.133). Catalysed by dTDP-4-dehydrorhamnose reductase: rfbD (MON40_09830).

Phenylalanine biosynthesis, chorismate => phenylpyruvate => phenylalanine (module M00024, complete in this genome)
1. Chorismate <=> Prephenate (R01715, EC 5.4.99.5). Catalysed by chorismate mutase / prephenate dehydratase: pheA (MON40_03155).
2. Prephenate <=> Phenylpyruvate. Prephenate <=> Phenylpyruvate + H2O + CO2 (R01373, EC 4.2.1.51). Catalysed by chorismate mutase / prephenate dehydratase: pheA.
3. Phenylpyruvate <=> L-Phenylalanine. L-Phenylalanine + 2-Oxoglutarate <=> Phenylpyruvate + L-Glutamate (R00694, EC 2.6.1.1, 2.6.1.57, 2.6.1.9). Catalysed by aspartate aminotransferase: MON40_10655; histidinol-phosphate aminotransferase: hisC; aromatic-amino-acid transaminase: MON40_03595.

Cysteine biosynthesis, serine => cysteine (module M00021, complete in this genome)
1. L-Serine <=> O-Acetyl-L-serine. L-Serine + Acetyl-CoA <=> O-Acetyl-L-serine + CoA (R00586, EC 2.3.1.30). Catalysed by serine O-acetyltransferase: cysE (MON40_09545).
2. O-Acetyl-L-serine + Hydrogen sulfide <=> L-Cysteine. O-Acetyl-L-serine + Hydrogen sulfide <=> L-Cysteine + Acetate (R00897, EC 2.5.1.47). Catalysed by cysteine synthase: cysK (MON40_05005).

Riboflavin biosynthesis, plants and bacteria, GTP => riboflavin/FMN/FAD (module M00125, partly present)
1. GTP <=> 2,5-Diamino-6-(5-phospho-D-ribosylamino)pyrimidin-4(3H)-one. GTP + 4 H2O <=> Formate + 2,5-Diamino-6-(5-phospho-D-ribosylamino)pyrimidin-4(3H)-one + 2 Orthophosphate (R00425, EC 3.5.4.25). Catalysed by GTP cyclohydrolase II: ribA (MON40_05960); 3,4-dihydroxy 2-butanone 4-phosphate synthase / GTP cyclohydrolase II: ribBA (MON40_04230).
2. 2,5-Diamino-6-(5-phospho-D-ribosylamino)pyrimidin-4(3H)-one <=> 5-Amino-6-(5'-phosphoribosylamino)uracil. 2,5-Diamino-6-(5-phospho-D-ribosylamino)pyrimidin-4(3H)-one + H2O <=> 5-Amino-6-(5'-phosphoribosylamino)uracil + Ammonia (R03459, EC 3.5.4.26). Catalysed by diaminohydroxyphosphoribosylaminopyrimidine deaminase / 5-amino-6-(5-phosphoribosylamino)uracil reductase: ribD (MON40_11870).
3. 5-Amino-6-(5'-phosphoribosylamino)uracil <=> 5-Amino-6-(5'-phospho-D-ribitylamino)uracil. 5-Amino-6-(5'-phospho-D-ribitylamino)uracil + NADP+ <=> 5-Amino-6-(5'-phosphoribosylamino)uracil + NADPH + H+ (R03458, EC 1.1.1.193). Catalysed by diaminohydroxyphosphoribosylaminopyrimidine deaminase / 5-amino-6-(5-phosphoribosylamino)uracil reductase: ribD.
4. 5-Amino-6-(5'-phospho-D-ribitylamino)uracil <=> 5-Amino-6-(1-D-ribitylamino)uracil. Reaction R07280.
5. New starting compound: D-Ribulose 5-phosphate <=> L-3,4-Dihydroxybutan-2-one 4-phosphate. D-Ribulose 5-phosphate <=> L-3,4-Dihydroxybutan-2-one 4-phosphate + Formate (R07281, EC 4.1.99.12). Catalysed by 3,4-dihydroxy 2-butanone 4-phosphate synthase / GTP cyclohydrolase II: ribBA.
6. 5-Amino-6-(1-D-ribitylamino)uracil + L-3,4-Dihydroxybutan-2-one 4-phosphate <=> 6,7-Dimethyl-8-(D-ribityl)lumazine. 5-Amino-6-(1-D-ribitylamino)uracil + L-3,4-Dihydroxybutan-2-one 4-phosphate <=> 6,7-Dimethyl-8-(D-ribityl)lumazine + 2 H2O + Orthophosphate (R04457, EC 2.5.1.78). Catalysed by 6,7-dimethyl-8-ribityllumazine synthase: ribH (MON40_08570).
7. 6,7-Dimethyl-8-(D-ribityl)lumazine <=> Riboflavin. 2 6,7-Dimethyl-8-(D-ribityl)lumazine <=> Riboflavin + 5-Amino-6-(1-D-ribitylamino)uracil (R00066, EC 2.5.1.9). Catalysed by riboflavin synthase: MON40_06355.
8. Riboflavin <=> FMN. ATP + Riboflavin <=> ADP + FMN (R00549, EC 2.7.1.26). Catalysed by riboflavin kinase / FMN adenylyltransferase: ribF (MON40_10855).
9. FMN <=> FAD. ATP + FMN <=> Diphosphate + FAD (R00161, EC 2.7.7.2). Catalysed by riboflavin kinase / FMN adenylyltransferase: ribF.

C5 isoprenoid biosynthesis, non-mevalonate pathway (module M00096, partly present)
1. D-Glyceraldehyde 3-phosphate + Pyruvate <=> 1-Deoxy-D-xylulose 5-phosphate. Pyruvate + D-Glyceraldehyde 3-phosphate <=> 1-Deoxy-D-xylulose 5-phosphate + CO2 (R05636, EC 2.2.1.7). Catalysed by 1-deoxy-D-xylulose-5-phosphate synthase: dxs (MON40_02730).
2. 1-Deoxy-D-xylulose 5-phosphate <=> 2-C-Methyl-D-erythritol 4-phosphate. 2-C-Methyl-D-erythritol 4-phosphate + NADP+ <=> 1-Deoxy-D-xylulose 5-phosphate + NADPH + H+ (R05688, EC 1.1.1.267). Catalysed by 1-deoxy-D-xylulose-5-phosphate reductoisomerase: ispC (MON40_00800).
3. 2-C-Methyl-D-erythritol 4-phosphate <=> 4-(Cytidine 5'-diphospho)-2-C-methyl-D-erythritol. 2-C-Methyl-D-erythritol 4-phosphate + CTP <=> 4-(Cytidine 5'-diphospho)-2-C-methyl-D-erythritol + Diphosphate (R05633, EC 2.7.7.60). Catalysed by 2-C-methyl-D-erythritol 4-phosphate cytidylyltransferase: ispD (MON40_06525).
4. 4-(Cytidine 5'-diphospho)-2-C-methyl-D-erythritol <=> 2-Phospho-4-(cytidine 5'-diphospho)-2-C-methyl-D-erythritol. 4-(Cytidine 5'-diphospho)-2-C-methyl-D-erythritol + ATP <=> 2-Phospho-4-(cytidine 5'-diphospho)-2-C-methyl-D-erythritol + ADP (R05634, EC 2.7.1.148). Catalysed by 4-diphosphocytidyl-2-C-methyl-D-erythritol kinase: ispE (MON40_05775).
5. 2-Phospho-4-(cytidine 5'-diphospho)-2-C-methyl-D-erythritol <=> 2-C-Methyl-D-erythritol 2,4-cyclodiphosphate. 2-Phospho-4-(cytidine 5'-diphospho)-2-C-methyl-D-erythritol <=> 2-C-Methyl-D-erythritol 2,4-cyclodiphosphate + CMP (R05637, EC 4.6.1.12). Catalysed by 2-C-methyl-D-erythritol 2,4-cyclodiphosphate synthase: ispF (MON40_06530).
6. 2-C-Methyl-D-erythritol 2,4-cyclodiphosphate <=> 1-Hydroxy-2-methyl-2-butenyl 4-diphosphate. 2-C-Methyl-D-erythritol 2,4-cyclodiphosphate + 2 Reduced ferredoxin <=> 1-Hydroxy-2-methyl-2-butenyl 4-diphosphate + H2O + 2 Oxidized ferredoxin (R08689, EC 1.17.7.1). Catalysed by (E)-4-hydroxy-3-methylbut-2-enyl-diphosphate synthase: ispG (MON40_07075). Alternatively: 1-Hydroxy-2-methyl-2-butenyl 4-diphosphate + H2O + Oxidized flavodoxin <=> 2-C-Methyl-D-erythritol 2,4-cyclodiphosphate + Reduced flavodoxin (R10859, EC 1.17.7.3). Catalysed by (E)-4-hydroxy-3-methylbut-2-enyl-diphosphate synthase: ispG.
7. 1-Hydroxy-2-methyl-2-butenyl 4-diphosphate <=> Isopentenyl diphosphate. 1-Hydroxy-2-methyl-2-butenyl 4-diphosphate + 2 Reduced ferredoxin + 2 H+ <=> Isopentenyl diphosphate + 2 Oxidized ferredoxin + H2O (R05884, EC 1.17.7.4). Catalysed by 4-hydroxy-3-methylbut-2-en-1-yl diphosphate reductase: ispH (MON40_11250).
8. Isopentenyl diphosphate <=> Dimethylallyl diphosphate. Reaction R01123.

Lysine biosynthesis, DAP aminotransferase pathway, aspartate => lysine (module M00527, partly present)
1. L-Aspartate <=> 4-Phospho-L-aspartate. Reaction R00480 (MON40_09780), as in step 1 of module M00018.
2. 4-Phospho-L-aspartate <=> L-Aspartate 4-semialdehyde. Reaction R02291 (asd), as in step 2 of module M00018.
3. L-Aspartate 4-semialdehyde <=> (2S,4S)-4-Hydroxy-2,3,4,5-tetrahydrodipicolinate. L-Aspartate 4-semialdehyde + Pyruvate <=> (2S,4S)-4-Hydroxy-2,3,4,5-tetrahydrodipicolinate + H2O (R10147, EC 4.3.3.7). Catalysed by 4-hydroxy-tetrahydrodipicolinate synthase: dapA (MON40_08720).
4. (2S,4S)-4-Hydroxy-2,3,4,5-tetrahydrodipicolinate <=> 2,3,4,5-Tetrahydrodipicolinate. 2,3,4,5-Tetrahydrodipicolinate + NAD+ + H2O <=> (2S,4S)-4-Hydroxy-2,3,4,5-tetrahydrodipicolinate + NADH + H+ (R04198, EC 1.17.1.8). Catalysed by 4-hydroxy-tetrahydrodipicolinate reductase: dapB (MON40_02195). Alternatively: 2,3,4,5-Tetrahydrodipicolinate + NADP+ + H2O <=> (2S,4S)-4-Hydroxy-2,3,4,5-tetrahydrodipicolinate + NADPH + H+ (R04199, EC 1.17.1.8). Catalysed by 4-hydroxy-tetrahydrodipicolinate reductase: dapB.
5. 2,3,4,5-Tetrahydrodipicolinate <=> LL-2,6-Diaminoheptanedioate. Reaction R07613.
6. LL-2,6-Diaminoheptanedioate <=> meso-2,6-Diaminoheptanedioate (R02735, EC 5.1.1.7). Catalysed by diaminopimelate epimerase: dapF (MON40_04995).
7. meso-2,6-Diaminoheptanedioate <=> L-Lysine. meso-2,6-Diaminoheptanedioate <=> L-Lysine + CO2 (R00451, EC 4.1.1.20). Catalysed by diaminopimelate decarboxylase: lysA (MON40_00015).

Ubiquinone biosynthesis, prokaryotes, chorismate (+ polyprenyl-PP) => ubiquinol (module M00117, partly present)
1. Chorismate <=> 4-Hydroxybenzoate. 4-Hydroxybenzoate + Pyruvate <=> Chorismate (R01302, EC 4.1.3.40). Catalysed by chorismate lyase: MON40_10210.
2. 4-Hydroxybenzoate + all-trans-Polyprenyl diphosphate <=> 4-Hydroxy-3-polyprenylbenzoate. all-trans-Polyprenyl diphosphate + 4-Hydroxybenzoate <=> 4-Hydroxy-3-polyprenylbenzoate + Diphosphate (R05000, EC 2.5.1.39). Catalysed by 4-hydroxybenzoate polyprenyltransferase: ubiA (MON40_10205).
3. 4-Hydroxy-3-polyprenylbenzoate <=> 2-Polyprenylphenol. 2-Polyprenylphenol + CO2 <=> 4-Hydroxy-3-polyprenylbenzoate (R04985, EC 4.1.1.98). Catalysed by 4-hydroxy-3-polyprenylbenzoate decarboxylase: ubiD (MON40_03480); flavin prenyltransferase: MON40_12590.
4. 2-Polyprenylphenol <=> 2-Polyprenyl-6-hydroxyphenol. Reaction R08768.
5. 2-Polyprenyl-6-hydroxyphenol <=> 2-Polyprenyl-6-methoxyphenol. 2-Polyprenyl-6-hydroxyphenol + S-Adenosyl-L-methionine <=> 2-Polyprenyl-6-methoxyphenol + S-Adenosyl-L-homocysteine (R08769, EC 2.1.1.222). Catalysed by 2-polyprenyl-6-hydroxyphenyl methylase / 3-demethylubiquinone-9 3-methyltransferase: ubiG (MON40_02155).
6. 2-Polyprenyl-6-methoxyphenol <=> 2-Methoxy-6-all-trans-polyprenyl-1,4-benzoquinol. Reaction R12658.
7. 2-Methoxy-6-all-trans-polyprenyl-1,4-benzoquinol <=> 5-Methoxy-2-methyl-3-(all-trans-polyprenyl)benzene-1,4-diol. S-Adenosyl-L-methionine + 2-Methoxy-6-all-trans-polyprenyl-1,4-benzoquinol <=> S-Adenosyl-L-homocysteine + 5-Methoxy-2-methyl-3-(all-trans-polyprenyl)benzene-1,4-diol (R09737, EC 2.1.1.201). Catalysed by demethylmenaquinone methyltransferase / 2-methoxy-6-polyprenyl-1,4-benzoquinol methylase: ubiE (MON40_08895).
8. 5-Methoxy-2-methyl-3-(all-trans-polyprenyl)benzene-1,4-diol <=> 3-Demethylubiquinol. Reaction R12067.
9. 3-Demethylubiquinol <=> Ubiquinol. S-Adenosyl-L-methionine + 3-Demethylubiquinol <=> S-Adenosyl-L-homocysteine + Ubiquinol (R12657, EC 2.1.1.64). Catalysed by 2-polyprenyl-6-hydroxyphenyl methylase / 3-demethylubiquinone-9 3-methyltransferase: ubiG.

Ornithine-ammonia cycle (module M00978, partly present)
1. Ammonia <=> L-Glutamine. ATP + L-Glutamate + Ammonia <=> ADP + Orthophosphate + L-Glutamine (R00253, EC 6.3.1.2). Catalysed by glutamine synthetase: glnA (MON40_11230).
2. L-Glutamine <=> Carbamoyl phosphate. 2 ATP + L-Glutamine + HCO3- + H2O <=> 2 ADP + Orthophosphate + L-Glutamate + Carbamoyl phosphate (R00575, EC 6.3.5.5). Catalysed by carbamoyl-phosphate synthase large subunit: MON40_11925, carB (MON40_12755); carbamoyl-phosphate synthase small subunit: carA (MON40_12725).
3. Carbamoyl phosphate <=> L-Citrulline. Carbamoyl phosphate + L-Ornithine <=> Orthophosphate + L-Citrulline (R01398, EC 2.1.3.3). Catalysed by ornithine carbamoyltransferase: argF (MON40_02860).
4. L-Citrulline <=> N-(L-Arginino)succinate. ATP + L-Citrulline + L-Aspartate <=> AMP + Diphosphate + N-(L-Arginino)succinate (R01954, EC 6.3.4.5). Catalysed by argininosuccinate synthase: argG (MON40_12165).
5. N-(L-Arginino)succinate <=> L-Arginine. N-(L-Arginino)succinate <=> Fumarate + L-Arginine (R01086, EC 4.3.2.1). Catalysed by argininosuccinate lyase: argH (MON40_05655).
6. L-Arginine <=> CO2 + Ammonia. Reaction R13308.

Glyoxylate cycle (module M00012, partly present)
1. Acetyl-CoA + Oxaloacetate <=> Citrate. Citrate + CoA <=> Acetyl-CoA + H2O + Oxaloacetate (R00351, EC 2.3.3.1, 2.3.3.5). Catalysed by citrate synthase: gltA (MON40_05045); 2-methylcitrate synthase: prpC (MON40_01900).
2. Citrate <=> cis-Aconitate. Citrate <=> cis-Aconitate + H2O (R01325, EC 4.2.1.3). Catalysed by aconitate hydratase 2 / 2-methylisocitrate dehydratase: acnB (MON40_04265).
3. cis-Aconitate <=> Isocitrate. Isocitrate <=> cis-Aconitate + H2O (R01900, EC 4.2.1.3). Catalysed by aconitate hydratase 2 / 2-methylisocitrate dehydratase: acnB.
4. Isocitrate <=> Glyoxylate. Reaction R00479.
5. Acetyl-CoA + Glyoxylate => (S)-Malate. Reaction R00472 or R00473 then R10612.
6. (S)-Malate <=> Oxaloacetate. (S)-Malate + NAD+ <=> Oxaloacetate + NADH + H+ (R00342, EC 1.1.1.37). Catalysed by malate dehydrogenase: MON40_05400.

Pantothenate biosynthesis, valine/L-aspartate => pantothenate (module M00119, partly present)
1. L-Valine <=> 3-Methyl-2-oxobutanoic acid. Reaction R01214 (ilvE), as in step 5 of module M00019.
2. 3-Methyl-2-oxobutanoic acid <=> 2-Dehydropantoate. 5,10-Methylenetetrahydrofolate + 3-Methyl-2-oxobutanoic acid + H2O <=> Tetrahydrofolate + 2-Dehydropantoate (R01226, EC 2.1.2.11). Catalysed by 3-methyl-2-oxobutanoate hydroxymethyltransferase: panB (MON40_05440).
3. 2-Dehydropantoate <=> (R)-Pantoate. Reaction R02472.
4. New starting compound: L-Aspartate <=> beta-Alanine. L-Aspartate <=> beta-Alanine + CO2 (R00489, EC 4.1.1.11). Catalysed by aspartate 1-decarboxylase: panD (MON40_07730).
5. (R)-Pantoate + beta-Alanine <=> Pantothenate. ATP + (R)-Pantoate + beta-Alanine <=> AMP + Diphosphate + Pantothenate (R02473, EC 6.3.2.1). Catalysed by pantoate--beta-alanine ligase: panC (MON40_05445).

C10-C20 isoprenoid biosynthesis, bacteria (module M00364, partly present)
1. Dimethylallyl diphosphate + Isopentenyl diphosphate <=> Geranyl diphosphate. Dimethylallyl diphosphate + Isopentenyl diphosphate <=> Diphosphate + Geranyl diphosphate (R01658, EC 2.5.1.1). Catalysed by farnesyl diphosphate synthase: MON40_00365.
2. Geranyl diphosphate + Isopentenyl diphosphate <=> trans,trans-Farnesyl diphosphate. Geranyl diphosphate + Isopentenyl diphosphate <=> Diphosphate + trans,trans-Farnesyl diphosphate (R02003, EC 2.5.1.10). Catalysed by farnesyl diphosphate synthase: MON40_00365.
3. trans,trans-Farnesyl diphosphate + Isopentenyl diphosphate <=> Geranylgeranyl diphosphate. Reaction R02061.

Further reactions
- Geranylgeranyl diphosphate <=> Prephytoene diphosphate. 2 Geranylgeranyl diphosphate <=> Diphosphate + Prephytoene diphosphate (R02065, EC 2.5.1.32). Catalysed by 15-cis-phytoene synthase: hpnD (MON40_06320).
- Prephytoene diphosphate <=> 15-cis-Phytoene. Prephytoene diphosphate <=> Diphosphate + 15-cis-Phytoene (R04218, EC 2.5.1.32). Catalysed by 15-cis-phytoene synthase: hpnD.
- trans-Anhydromevalonate 5-phosphate <=> Isopentenyl phosphate. trans-Anhydromevalonate 5-phosphate <=> Isopentenyl phosphate + CO2 (R12895, EC 4.1.1.126). Catalysed by flavin prenyltransferase: MON40_12590.
- 2-Phosphoglycolate <=> Glycolate. 2-Phosphoglycolate + H2O <=> Glycolate + Orthophosphate (R01334, EC 3.1.3.18). Catalysed by phosphoglycolate phosphatase: MON40_01810, MON40_09710.
- Glycine <=> L-Serine. 5,10-Methylenetetrahydrofolate + Glycine + H2O <=> Tetrahydrofolate + L-Serine (R00945, EC 2.1.2.1). Catalysed by glycine hydroxymethyltransferase: MON40_07665.
- Hydroxypyruvate <=> D-Glycerate. D-Glycerate + NAD+ <=> Hydroxypyruvate + NADH + H+ (R01388, EC 1.1.1.29). Catalysed by glycerate dehydrogenase: MON40_00655.
- Glycine <=> Ammonia. Glycine + Tetrahydrofolate + NAD+ <=> 5,10-Methylenetetrahydrofolate + Ammonia + CO2 + NADH + H+ (R01221, EC 1.4.1.27). Catalysed by glycine cleavage system P protein (glycine dehydrogenase): gcvP (MON40_10725); dihydrolipoyl dehydrogenase: lpdA (MON40_05065), lpdA (MON40_06345), MON40_09435; glycine cleavage system T protein (aminomethyltransferase): gcvT (MON40_03415); glycine cleavage system H protein: gcvH (MON40_03420).
- Demethylmenaquinol <=> Menaquinol. Demethylmenaquinol + S-Adenosyl-L-methionine <=> Menaquinol + S-Adenosyl-L-homocysteine (R09736, EC 2.1.1.163). Catalysed by demethylmenaquinone methyltransferase / 2-methoxy-6-polyprenyl-1,4-benzoquinol methylase: ubiE.
- 3,4-Dihydroxy-L-phenylalanine <=> 4,5-seco-Dopa. 3,4-Dihydroxy-L-phenylalanine + Oxygen <=> 4,5-seco-Dopa (R08836, EC 1.13.11.-). Catalysed by 4,5-DOPA dioxygenase extradiol: ygiD (MON40_04370).
- D-Mannose 6-phosphate <=> D-Mannose 1-phosphate (R01818, EC 5.4.2.8). Catalysed by phosphomannomutase / phosphoglucomutase: MON40_09080.
- Anthraniloyl-CoA <=> 2-Methylquinolin-4-ol. Anthraniloyl-CoA + 2 Malonyl-CoA <=> 2-Methylquinolin-4-ol + 3 CO2 + 3 CoA (R12049, EC 2.3.1.-). Catalysed by acyl carrier protein: MON40_04440.
